One subsystem of Model Exported from COBRA Toolbox (hongzhonglu/yeast_GEM_multi_omics_analysis), a genome-scale metabolic model of Saccharomyces cerevisiae S288C: 13 reactions and 12 genes.

1. thiosulfate:cyanide sulfurtranserase
   hydrogen cyanide + thiosulfate ⇌ 2 H+ + sulphite + thiocyanate  (cytoplasm)
   Genes: TUM1 or RDL1 or RDL2
   Note: added after new annotation (PR #142) | MetaNetX ID curated (PR #220) | model.S(606,3687) curated (PR #222)

2. hypotaurine:NAD+ oxidoreductase
   H2O + NAD + hypotaurine → H+ + NADH + taurine  (cytoplasm)

3. FMNH2-dependent alkanesulfonate monooxygenase
   FMNH2 + oxygen + 2-hydroxyethane-1-sulfonate → FMN + glycolaldehyde + 2 H+ + H2O + sulphite  (cytoplasm)

4. sulfite reductase (NADPH2)
   4 H+ + 3 NADPH + sulphite → 3 H2O + hydrogen sulfide + 3 NADP(+)  (cytoplasm)
   Genes: MET10 and MET5
   Note: model.S(601,786) curated (PR #222)

5. Hydrogen sulfide oxidation
   hydrogen sulfide + 2 oxygen → H+ + sulphate  (cytoplasm)
   Note: added after the Biolog update (PR #149); general sulfur metabolism_S Source

6. sulfate adenylyltransferase (ADP)
   ADP + H+ + sulphate → 5'-adenylyl sulfate + phosphate  (cytoplasm)
   Genes: APA1

7. adenylyl-sulfate kinase
   5'-adenylyl sulfate + ATP → 3'-phospho-5'-adenylyl sulfate + ADP + H+  (cytoplasm)
   Genes: MET14

8. phosphoadenylyl-sulfate reductase (thioredoxin)
   3'-phospho-5'-adenylyl sulfate + TRX1 → adenosine 3',5'-bismonophosphate + H+ + sulphite + TRX1 disulphide  (cytoplasm)
   Genes: (TRX2 and MET16) or (TRX1 and MET16)
   Note: model.S(601,680) curated (PR #222)

9. 3',5'-bisphosphate nucleotidase
   adenosine 3',5'-bismonophosphate + H2O → AMP + phosphate  (cytoplasm)
   Genes: MET22

10. 3-mercaptopyruvate sulfurtransferase
   TRX1 + 3-mercaptopyruvate ⇌ hydrogen sulfide + pyruvate + TRX1 disulphide  (cytoplasm)
   Genes: TUM1
   Note: Sulfur volatiles curation (PR #296)

11. trithionate thiosulfohydrolase
   H2O + trithionate ⇌ sulphate + thiosulfate  (cytoplasm)
   Note: Sulfur volatiles curation (PR #296)

12. L-cysteine hydrogen-sulfide-lyase (deaminating; pyruvate-forming)
   H2O + L-cysteine ⇌ ammonium + pyruvate + hydrogen sulfide  (cytoplasm)
   Genes: IRC7
   Note: Sulfur volatiles curation (PR #296)

13. L-cysteine:2-oxoglutarate aminotransferase
   2-oxoglutarate + L-cysteine ⇌ L-glutamate + 3-mercaptopyruvate  (cytoplasm)
   Note: Sulfur volatiles curation (PR #296)

Subsystem: Sulfur metabolism